One subsystem of Male whole body metabolic reconstruction, Harvey. (Digital-Metabolic-Twin-Centre/gpuGEM), a genome-scale metabolic model of Homo sapiens: 47122 reactions and 439 genes (part 48 of 230).
The model file names no subsystems; reactions are grouped by the subsystem or pathway that their identifiers have in BiGG, VMH, KEGG or MetaCyc, so a group may be only a fragment of its pathway.

reaction | equation | compartment | EC | gene rule | PMID
(continued) ATP5ME and ATP5PB) or (ATP5MG and NSF and ATP5MC1 and ATP5MF and ATP5PD and ATP5PF and ATP5ME and ATP5PB) or (ATP5MG and NSF and ATP5PD and ATP5PF and ATP5MC2 and ATP5PB and ATP5MF and ATP5ME) or (NSF and ATP5MF and ATP5PB and ATP5PD and ATP5PF and ATP5ME and ATP5MC3 and ATP5MG) or (ATP5MG and ATP5MC2 and NSF and ATP5PD and ATP5MF and ATP5PB and ATP5PF and ATP5ME) or (NSF and ATP5MF and ATP5PB and ATP5PD and ATP5ME and ATP5MC3 and ATP5MG and ATP5PF) or (ATP5MC2 and NSF and ATP5PB and ATP5PD and ATP5ME and ATP5MG and ATP5MF and ATP5PF) or (ATP5MC3 and NSF and ATP5MF and ATP5PB and ATP5PD and ATP5ME and ATP5MG and ATP5PF) or (NSF and ATP5PD and ATP5PF and ATP5ME and ATP5MC3 and ATP5PB and ATP5MG and ATP5MF) or (NSF and ATP5PB and ATP5PF and ATP5PD and ATP5ME and ATP5MC3 and ATP5MG and ATP5MF) or (ATP5MG and NSF and ATP5PD and ATP5MF and ATP5PB and ATP5PF and ATP5MC1 and ATP5ME) or (NSF and ATP5MF and ATP5PB and ATP5PD and ATP5MC1 and ATP5ME and ATP5MG and ATP5PF) or (NSF and ATP5MF and ATP5PB and ATP5PD and ATP5ME and ATP5MG and ATP5PF and ATP5MC3) or (ATP5MG and NSF and ATP5PD and ATP5PF and ATP5MC2 and ATP5MF and ATP5ME and ATP5PB) or (ATP5MG and NSF and ATP5MC1 and ATP5MF and ATP5PB and ATP5PD and ATP5PF and ATP5ME) or (ATP5MG and ATP5MC2 and NSF and ATP5PD and ATP5PF and ATP5MF and ATP5ME and ATP5PB) or (NSF and ATP5PB and ATP5PD and ATP5PF and ATP5ME and ATP5MG and ATP5MC2 and ATP5MF) or (ATP5MG and NSF and ATP5PD and ATP5MF and ATP5PF and ATP5MC2 and ATP5PB and ATP5ME) or (ATP5MC3 and NSF and ATP5PD and ATP5ME and ATP5PB and ATP5MG and ATP5MF and ATP5PF) or (ATP5MG and ATP5MC2 and NSF and ATP5PD and ATP5MF and ATP5PF and ATP5PB and ATP5ME) or (NSF and ATP5PB and ATP5PD and ATP5ME and ATP5MG and ATP5MF and ATP5MC3 and ATP5PF) or (ATP5MC2 and NSF and ATP5PB and ATP5PD and ATP5PF and ATP5ME and ATP5MG and ATP5MF) or (ATP5MG and NSF and ATP5PD and ATP5MF and ATP5PF and ATP5MC3 and ATP5ME and ATP5PB) or (NSF and ATP5PB and ATP5PD and ATP5ME and ATP5MG and ATP5PF and ATP5MC3 and ATP5MF) or (ATP5MG and NSF and ATP5PD and ATP5MF and ATP5PB and ATP5PF and ATP5ME and ATP5MC3) or (ATP5MG and NSF and ATP5PD and ATP5MF and ATP5PB and ATP5PF and ATP5ME and ATP5MC3) or (ATP5MC3 and NSF and ATP5PB and ATP5PD and ATP5ME and ATP5MG and ATP5PF and ATP5MF) or (ATP5MC3 and ATP5MG and NSF and ATP5PD and ATP5MF and ATP5PB and ATP5PF and ATP5ME) or (NSF and ATP5PB and ATP5PD and ATP5MC1 and ATP5ME and ATP5MG and ATP5MF and ATP5PF) or (ATP5MG and NSF and ATP5PD and ATP5MF and ATP5MC3 and ATP5PF and ATP5ME and ATP5PB) or (NSF and ATP5PD and ATP5PF and ATP5ME and ATP5MC3 and ATP5PB and ATP5MG and ATP5MF) or (ATP5MG and NSF and ATP5PD and ATP5MF and ATP5PB and ATP5MC3 and ATP5PF and ATP5ME) or (ATP5MG and NSF and ATP5PD and ATP5PF and ATP5MF and ATP5ME and ATP5MC3 and ATP5PB) or (NSF and ATP5PB and ATP5PD and ATP5ME and ATP5MC3 and ATP5MG and ATP5MF and ATP5PF) or (ATP5MG and ATP5MC2 and NSF and ATP5PD and ATP5PB and ATP5PF and ATP5MF and ATP5ME) or (NSF and ATP5PF and ATP5PB and ATP5PD and ATP5MC1 and ATP5ME and ATP5MG and ATP5MF) or (ATP5MC3 and NSF and ATP5PD and ATP5PF and ATP5ME and ATP5PB and ATP5MG and ATP5MF) or (ATP5MG and ATP5MC2 and NSF and ATP5PD and ATP5MF and ATP5PF and ATP5ME and ATP5PB) or (ATP5MG and NSF and ATP5PD and ATP5PB and ATP5MF and ATP5MC3 and ATP5PF and ATP5ME) or (ATP5MG and NSF and ATP5PD and ATP5MF and ATP5PB and ATP5PF and ATP5MC3 and ATP5ME) or (NSF and ATP5PB and ATP5PD and ATP5PF and ATP5ME and ATP5MG and ATP5MC2 and ATP5MF) or (ATP5MG and NSF and ATP5PD and ATP5PB and ATP5MF and ATP5MC2 and ATP5PF and ATP5ME) or (ATP5MC3 and ATP5MG and NSF and ATP5PD and ATP5MF and ATP5PF and ATP5ME and ATP5PB) or (NSF and ATP5MF and ATP5PD and ATP5ME and ATP5PB and ATP5MG and ATP5MC2 and ATP5PF) or (NSF and ATP5PB and ATP5PD and ATP5PF and ATP5MC1 and ATP5ME and ATP5MG and ATP5MF) or (ATP5MC2 and NSF and ATP5MF and ATP5PB and ATP5PD and ATP5ME and ATP5MG and ATP5PF) or (ATP5MC3 and ATP5MG and NSF and ATP5PD and ATP5PB and ATP5PF and ATP5MF and ATP5ME) or (ATP5MC3 and ATP5MG and NSF and ATP5PD and ATP5MF and ATP5PF and ATP5ME and ATP5PB) or (ATP5MG and NSF and ATP5PD and ATP5PB and ATP5MF and ATP5MC1 and ATP5PF and ATP5ME) or (ATP5MG and NSF and ATP5PD and ATP5MF and ATP5MC2 and ATP5PB and ATP5PF and ATP5ME) or (ATP5MG and NSF and ATP5MC1 and ATP5PD and ATP5PB and ATP5MF and ATP5PF and ATP5ME) or (ATP5MC3 and ATP5MG and NSF and ATP5PD and ATP5MF and ATP5PB and ATP5PF and ATP5ME) or (ATP5MG and NSF and ATP5MC1 and ATP5PD and ATP5MF and ATP5PB and ATP5PF and ATP5ME) or (ATP5MG and NSF and ATP5PD and ATP5MF and ATP5PB and ATP5PF and ATP5MC1 and ATP5ME) or (ATP5MG and NSF and ATP5PD and ATP5MF and ATP5PF and ATP5ME and ATP5MC3 and ATP5PB) or (ATP5MC2 and NSF and ATP5PB and ATP5PD and ATP5PF and ATP5ME and ATP5MG and ATP5MF) or (ATP5MG and NSF and ATP5MC1 and ATP5PD and ATP5PB and ATP5MF and ATP5PF and ATP5ME) or (NSF and ATP5MF and ATP5PB and ATP5PD and ATP5ME and ATP5MC3 and ATP5MG and ATP5PF) or (NSF and ATP5PB and ATP5PD and ATP5ME and ATP5MC3 and ATP5MG and ATP5PF and ATP5MF) or (ATP5MG and NSF and ATP5MC1 and ATP5PB and ATP5PD and ATP5PF and ATP5MF and ATP5ME) or (ATP5MC3 and ATP5MG and NSF and ATP5PD and ATP5PB and ATP5PF and ATP5MF and ATP5ME) or (ATP5MG and NSF and ATP5PD and ATP5MF and ATP5PF and ATP5MC1 and ATP5ME and ATP5PB) or (ATP5MG and NSF and ATP5MC1 and ATP5PB and ATP5MF and ATP5PD and ATP5PF and ATP5ME) or (ATP5MC3 and NSF and ATP5MF and ATP5PD and ATP5PF and ATP5ME and ATP5PB and ATP5MG) or (ATP5MG and NSF and ATP5PD and ATP5PB and ATP5PF and ATP5MF and ATP5MC3 and ATP5ME) or (ATP5MG and NSF and ATP5PD and ATP5MF and ATP5PF and ATP5MC1 and ATP5ME and ATP5PB) or (ATP5MG and NSF and ATP5PD and ATP5PB and ATP5MF and ATP5PF and ATP5ME and ATP5MC3) or (ATP5MG and NSF and ATP5PD and ATP5MF and ATP5MC2 and ATP5PF and ATP5ME and ATP5PB) or (NSF and ATP5PB and ATP5PD and ATP5ME and ATP5MG and ATP5MC2 and ATP5MF and ATP5PF) or (NSF and ATP5MF and ATP5PB and ATP5PD and ATP5PF and ATP5ME and ATP5MG and ATP5MC3) or (ATP5MG and NSF and ATP5PD and ATP5PB and ATP5MF and ATP5MC2 and ATP5PF and ATP5ME) or (ATP5MC2 and NSF and ATP5MF and ATP5PB and ATP5PD and ATP5PF and ATP5ME and ATP5MG) or (NSF and ATP5MF and ATP5PB and ATP5PD and ATP5MC1 and ATP5ME and ATP5MG and ATP5PF) or (NSF and ATP5MF and ATP5PF and ATP5PD and ATP5ME and ATP5PB and ATP5MG and ATP5MC2) or (ATP5MG and NSF and ATP5MC1 and ATP5PD and ATP5MF and ATP5PF and ATP5ME and ATP5PB) or (ATP5MG and NSF and ATP5MC1 and ATP5PD and ATP5PF and ATP5MF and ATP5ME and ATP5PB) or (ATP5MG and NSF and ATP5PD and ATP5PF and ATP5MF and ATP5MC1 and ATP5ME and ATP5PB) or (ATP5MG and NSF and ATP5PD and ATP5MF and ATP5MC1 and ATP5PF and ATP5ME and ATP5PB) or (ATP5MG and NSF and ATP5MC1 and ATP5PD and ATP5PF and ATP5MF and ATP5ME and ATP5PB) or (ATP5MC2 and NSF and ATP5PD and ATP5ME and ATP5PB and ATP5MG and ATP5PF and ATP5MF) or (ATP5MG and NSF and ATP5PD and ATP5MF and ATP5PB and ATP5MC1 and ATP5PF and ATP5ME) or (NSF and ATP5PD and ATP5ME and ATP5MC3 and ATP5PB and ATP5MG and ATP5MF and ATP5PF) or (ATP5MG and NSF and ATP5PD and ATP5MF and ATP5PB and ATP5PF and ATP5MC3 and ATP5ME) or (ATP5MG and ATP5MC2 and NSF and ATP5PD and ATP5PB and ATP5MF and ATP5PF and ATP5ME) or (ATP5MG and NSF and ATP5PD and ATP5PB and ATP5MF and ATP5PF and ATP5MC3 and ATP5ME) or (ATP5MG and NSF and ATP5PD and ATP5PF and ATP5MF and ATP5MC3 and ATP5ME and ATP5PB) or (ATP5MG and ATP5MC2 and NSF and ATP5PD and ATP5MF and ATP5PB and ATP5PF and ATP5ME) or (ATP5MC3 and NSF and ATP5MF and ATP5PB and ATP5PD and ATP5PF and ATP5ME and ATP5MG) or (ATP5MG and NSF and ATP5PD and ATP5PB and ATP5PF and ATP5MF and ATP5ME and ATP5MC3) or (ATP5MC3 and NSF and ATP5PB and ATP5PD and ATP5ME and ATP5MG and ATP5MF and ATP5PF) or (ATP5MC3 and ATP5MG and NSF and ATP5PD and ATP5MF and ATP5PB and ATP5PF and ATP5ME) or (ATP5MC2 and NSF and ATP5PD and ATP5ME and ATP5PB and ATP5MG and ATP5MF and ATP5PF) or (NSF and ATP5PB and ATP5PD and ATP5MC1 and ATP5ME and ATP5MG and ATP5PF and ATP5MF) or (NSF and ATP5MF and ATP5PD and ATP5ME and ATP5MC3 and ATP5PB and ATP5MG and ATP5PF) or (ATP5MG and NSF and ATP5PD and ATP5MC2 and ATP5MF and ATP5PF and ATP5ME and ATP5PB) or (NSF and ATP5PF and ATP5PB and ATP5PD and ATP5ME and ATP5MG and ATP5MC3 and ATP5MF) or (ATP5MG and NSF and ATP5PD and ATP5PB and ATP5PF and ATP5MC2 and ATP5MF and ATP5ME) or (ATP5MC3 and ATP5MG and NSF and ATP5PD and ATP5MF and ATP5PF and ATP5ME and ATP5PB) or (ATP5MG and NSF and ATP5MC1 and ATP5MF and ATP5PB and ATP5PD and ATP5PF and ATP5ME) or (ATP5MC3 and ATP5MG and NSF and ATP5PD and ATP5MF and ATP5PF and ATP5ME and ATP5PB) or (ATP5MC3 and NSF and ATP5MF and ATP5PD and ATP5ME and ATP5PB and ATP5MG and ATP5PF) or (ATP5MG and ATP5MC2 and NSF and ATP5PD and ATP5PB and ATP5MF and ATP5PF and ATP5ME) or (NSF and ATP5MF and ATP5PD and ATP5ME and ATP5MC3 and ATP5PB and ATP5MG and ATP5PF) or (NSF and ATP5MF and ATP5PD and ATP5MC1 and ATP5ME and ATP5PB and ATP5MG and ATP5PF) or (NSF and ATP5MF and ATP5PD and ATP5MC1 and ATP5ME and ATP5PB and ATP5MG and ATP5PF) or (NSF and ATP5PB and ATP5PD and ATP5ME and ATP5MG and ATP5MF and ATP5MC3 and ATP5PF) or (ATP5MG and NSF and ATP5PD and ATP5MF and ATP5PF and ATP5PB and ATP5ME and ATP5MC3) or (ATP5MG and NSF and ATP5PD and ATP5MF and ATP5PB and ATP5PF and ATP5ME and ATP5MC3) or (ATP5MG and NSF and ATP5PD and ATP5PB and ATP5MF and ATP5PF and ATP5ME and ATP5MC3) or (NSF and ATP5PB and ATP5PD and ATP5MC1 and ATP5ME and ATP5MG and ATP5MF and ATP5PF) or (ATP5MG and NSF and ATP5MC1 and ATP5PD and ATP5PB and ATP5PF and ATP5MF and ATP5ME) or (ATP5MC2 and NSF and ATP5MF and ATP5PD and ATP5ME and ATP5PB and ATP5MG and ATP5PF) or (NSF and ATP5PB and ATP5PD and ATP5ME and ATP5MC3 and ATP5MG and ATP5MF and ATP5PF) or (ATP5MG and NSF and ATP5PD and ATP5PF and ATP5MF and ATP5PB and ATP5MC1 and ATP5ME) or (NSF and ATP5PB and ATP5PD and ATP5PF and ATP5ME and ATP5MC3 and ATP5MG and ATP5MF) or (NSF and ATP5PD and ATP5ME and ATP5PB and ATP5MG and ATP5MC2 and ATP5MF and ATP5PF) or (NSF and ATP5MF and ATP5PB and ATP5PD and ATP5ME and ATP5MG and ATP5PF and ATP5MC3) or (ATP5MG and ATP5MC2 and NSF and ATP5PD and ATP5MF and ATP5PF and ATP5ME and ATP5PB) or (ATP5MG and NSF and ATP5PD and ATP5PF and ATP5MF and ATP5MC2 and ATP5ME and ATP5PB) or (NSF and ATP5PB and ATP5PD and ATP5MC1 and ATP5ME and ATP5MG and ATP5MF and ATP5PF) or (NSF and ATP5MF and ATP5PB and ATP5PD and ATP5PF and ATP5ME and ATP5MG and ATP5MC2) or (ATP5MG and NSF and ATP5PD and ATP5MF and ATP5PB and ATP5MC3 and ATP5PF and ATP5ME) or (ATP5MC3 and NSF and ATP5PD and ATP5PF and ATP5ME and ATP5PB and ATP5MG and ATP5MF) or (NSF and ATP5MF and ATP5PB and ATP5PD and ATP5PF and ATP5ME and ATP5MC3 and ATP5MG) or (NSF and ATP5MF and ATP5PD and ATP5ME and ATP5PB and ATP5MG and ATP5MC2 and ATP5PF) or (ATP5MG and NSF and ATP5MC1 and ATP5MF and ATP5PD and ATP5PF and ATP5ME and ATP5PB) or (ATP5MG and ATP5MC2 and NSF and ATP5PD and ATP5MF and ATP5PB and ATP5PF and ATP5ME) or (ATP5MG and NSF and ATP5PD and ATP5PB and ATP5MF and ATP5MC3 and ATP5PF and ATP5ME) or (ATP5MG and ATP5MC2 and NSF and ATP5PD and ATP5PB and ATP5PF and ATP5MF and ATP5ME) or (ATP5MC3 and NSF and ATP5PB and ATP5PD and ATP5ME and ATP5MG and ATP5MF and ATP5PF) or (ATP5MG and NSF and ATP5MC1 and ATP5PD and ATP5PB and ATP5MF and ATP5PF and ATP5ME) or (ATP5MG and NSF and ATP5MC1 and ATP5PD and ATP5MF and ATP5PB and ATP5PF and ATP5ME) or (ATP5MG and NSF and ATP5MC1 and ATP5PB and ATP5MF and ATP5PD and ATP5PF and ATP5ME) or (ATP5MG and NSF and ATP5PD and ATP5PB and ATP5MC2 and ATP5PF and ATP5MF and ATP5ME) or (NSF and ATP5PB and ATP5PF and ATP5PD and ATP5ME and ATP5MG and ATP5MC2 and ATP5MF) or (ATP5MC3 and ATP5MG and NSF and ATP5PD and ATP5MF and ATP5PF and ATP5ME and ATP5PB) or (ATP5MC3 and ATP5MG and NSF and ATP5PD and ATP5PB and ATP5MF and ATP5PF and ATP5ME) or (ATP5MG and NSF and ATP5PD and ATP5PF and ATP5PB and ATP5MF and ATP5ME and ATP5MC3) or (ATP5MC2 and NSF and ATP5PF and ATP5PB and ATP5PD and ATP5ME and ATP5MG and ATP5MF) or (NSF and ATP5MF and ATP5PD and ATP5MC1 and ATP5ME and ATP5PB and ATP5MG and ATP5PF) or (ATP5MG and NSF and ATP5MC1 and ATP5MF and ATP5PF and ATP5PB and ATP5PD and ATP5ME) or (NSF and ATP5PF and ATP5PB and ATP5PD and ATP5ME and ATP5MG and ATP5MC2 and ATP5MF) or (ATP5MG and NSF and ATP5MC1 and ATP5PD and ATP5MF and ATP5PF and ATP5ME and ATP5PB) or (ATP5MG and NSF and ATP5PD and ATP5PF and ATP5PB and ATP5MF and ATP5MC1 and ATP5ME) or (ATP5MG and NSF and ATP5MC1 and ATP5PD and ATP5MF and ATP5PB and ATP5PF and ATP5ME) or (ATP5MC3 and ATP5MG and NSF and ATP5PD and ATP5MF and ATP5PF and ATP5ME and ATP5PB) or (ATP5MC3 and ATP5MG and NSF and ATP5PD and ATP5PB and ATP5MF and ATP5PF and ATP5ME)or (ATP5MG and NSF and ATP5PD and ATP5PF and ATP5MF and ATP5MC3 and ATP5ME and ATP5PB) or (NSF and ATP5PB and ATP5PD and ATP5ME and ATP5MC3 and ATP5MG and ATP5MF and ATP5PF) or (ATP5MG and NSF and ATP5PD and ATP5MF and ATP5MC2 and ATP5PF and ATP5ME and ATP5PB) or (ATP5MG and NSF and ATP5MC1 and ATP5PD and ATP5MF and ATP5PB and ATP5PF and ATP5ME) or (ATP5MG and NSF and ATP5MC1 and ATP5PB and ATP5PD and ATP5MF and ATP5PF and ATP5ME) or (ATP5MG and NSF and ATP5PD and ATP5MF and ATP5PF and ATP5ME and ATP5MC3 and ATP5PB) or (ATP5MC3 and ATP5MG and NSF and ATP5PD and ATP5MF and ATP5PF and ATP5ME and ATP5PB) or (ATP5MC2 and NSF and ATP5MF and ATP5PB and ATP5PD and ATP5ME and ATP5MG and ATP5PF) or (NSF and ATP5PD and ATP5ME and ATP5PB and ATP5MG and ATP5MC2 and ATP5PF and ATP5MF) or (ATP5MG and NSF and ATP5PD and ATP5MF and ATP5PF and ATP5MC1 and ATP5ME and ATP5PB) or (ATP5MG and NSF and ATP5MC1 and ATP5PD and ATP5MF and ATP5PF and ATP5ME and ATP5PB) or (ATP5MG and NSF and ATP5PD and ATP5MF and ATP5PF and ATP5ME and ATP5MC3 and ATP5PB) or (ATP5MG and NSF and ATP5PD and ATP5MC2 and ATP5PB and ATP5MF and ATP5PF and ATP5ME) or (ATP5MC3 and NSF and ATP5PB and ATP5PF and ATP5PD and ATP5ME and ATP5MG and ATP5MF) or (ATP5MG and NSF and ATP5MC1 and ATP5PD and ATP5MF and ATP5PF and ATP5ME and ATP5PB) or (ATP5MC3 and NSF and ATP5PB and ATP5PD and ATP5PF and ATP5ME and ATP5MG and ATP5MF) or (ATP5MC2 and NSF and ATP5PD and ATP5ME and ATP5PB and ATP5MG and ATP5PF and ATP5MF) or (ATP5MG and NSF and ATP5PD and ATP5MF and ATP5PB and ATP5PF and ATP5ME and ATP5MC3) or (ATP5MG and NSF and ATP5PD and ATP5MF and ATP5MC2 and ATP5PF and ATP5ME and ATP5PB) or (ATP5MG and ATP5MC2 and NSF and ATP5PD and ATP5MF and ATP5PF and ATP5ME and ATP5PB) or (ATP5MG and NSF and ATP5PD and ATP5MF and ATP5PB and ATP5PF and ATP5MC1 and ATP5ME) or (NSF and ATP5PB and ATP5PD and ATP5PF and ATP5ME and ATP5MG and ATP5MF and ATP5MC3) or (ATP5MG and NSF and ATP5PD and ATP5PB and ATP5MF and ATP5PF and ATP5ME and ATP5MC3) or (ATP5MC2 and NSF and ATP5PF and ATP5PD and ATP5ME and ATP5PB and ATP5MG and ATP5MF) or (NSF and ATP5PB and ATP5PD and ATP5ME and ATP5MC3 and ATP5MG and ATP5PF and ATP5MF) or (ATP5MG and ATP5MC2 and NSF and ATP5PD and ATP5PB and ATP5MF and ATP5PF and ATP5ME) or (ATP5MG and ATP5MC2 and NSF and ATP5PD and ATP5MF and ATP5PB and ATP5PF and ATP5ME) or (ATP5MG and NSF and ATP5PD and ATP5PF and ATP5MF and ATP5MC1 and ATP5ME and ATP5PB) or (ATP5MG and NSF and ATP5MC1 and ATP5PD and ATP5MF and ATP5PF and ATP5ME and ATP5PB) or (ATP5MG and NSF and ATP5MC1 and ATP5MF and ATP5PB and ATP5PD and ATP5PF and ATP5ME) or (NSF and ATP5PB and ATP5PD and ATP5ME and ATP5MG and ATP5PF and ATP5MC3 and ATP5MF) or (ATP5MG and NSF and ATP5MC1 and ATP5PD and ATP5MF and ATP5PB and ATP5PF and ATP5ME) or (NSF and ATP5PD and ATP5ME and ATP5PB and ATP5MG and ATP5MC2 and ATP5PF and ATP5MF) or (ATP5MC3 and ATP5MG and NSF and ATP5PD and ATP5PF and ATP5PB and ATP5MF and ATP5ME) or (ATP5MG and NSF and ATP5MC1 and ATP5PB and ATP5MF and ATP5PD and ATP5PF and ATP5ME) or (NSF and ATP5PB and ATP5PD and ATP5PF and ATP5ME and ATP5MC3 and ATP5MG and ATP5MF) or (NSF and ATP5PF and ATP5PB and ATP5PD and ATP5MC1 and ATP5ME and ATP5MG and ATP5MF) or (ATP5MG and NSF and ATP5PD and ATP5MF and ATP5PB and ATP5PF and ATP5MC2 and ATP5ME) or (ATP5MG and NSF and ATP5PD and ATP5PF and ATP5MF and ATP5PB and ATP5MC3 and ATP5ME) or (ATP5MG and NSF and ATP5PD and ATP5MF and ATP5PB and ATP5PF and ATP5MC3 and ATP5ME) or (NSF and ATP5PD and ATP5PF and ATP5ME and ATP5PB and ATP5MG and ATP5MF and ATP5MC3) or (NSF and ATP5MF and ATP5PD and ATP5ME and ATP5PB and ATP5MG and ATP5MC2 and ATP5PF) or (NSF and ATP5MF and ATP5PF and ATP5PB and ATP5PD and ATP5ME and ATP5MG and ATP5MC3) or (NSF and ATP5PB and ATP5PD and ATP5ME and ATP5MG and ATP5MC2 and ATP5PF and ATP5MF) or (ATP5MC2 and NSF and ATP5MF and ATP5PB and ATP5PD and ATP5ME and ATP5MG and ATP5PF) or (ATP5MC3 and NSF and ATP5PB and ATP5PF and ATP5PD and ATP5ME and ATP5MG and ATP5MF) or (NSF and ATP5PB and ATP5PD and ATP5MC1 and ATP5ME and ATP5MG and ATP5MF and ATP5PF) or (ATP5MG and NSF and ATP5PD and ATP5PB and ATP5PF and ATP5MF and ATP5MC1 and ATP5ME) or (NSF and ATP5PB and ATP5PD and ATP5ME and ATP5MG and ATP5MC2 and ATP5MF and ATP5PF) or (NSF and ATP5MF and ATP5PB and ATP5PD and ATP5MC1 and ATP5ME and ATP5MG and ATP5PF) or (ATP5MG and NSF and ATP5PD and ATP5MF and ATP5PF and ATP5MC3 and ATP5ME and ATP5PB) or (NSF and ATP5PD and ATP5ME and ATP5PB and ATP5MG and ATP5MC2 and ATP5MF and ATP5PF) or (ATP5MG and NSF and ATP5PD and ATP5PB and ATP5PF and ATP5MF and ATP5MC1 and ATP5ME) or (ATP5MG and NSF and ATP5MC1 and ATP5MF and ATP5PB and ATP5PD and ATP5PF and ATP5ME) or (NSF and ATP5MF and ATP5PB and ATP5PD and ATP5ME and ATP5MG and ATP5PF and ATP5MC3) or (NSF and ATP5PB and ATP5PD and ATP5MC1 and ATP5ME and ATP5MG and ATP5MF and ATP5PF) or (ATP5MG and NSF and ATP5MC1 and ATP5MF and ATP5PF and ATP5PD and ATP5ME and ATP5PB) or (ATP5MG and NSF and ATP5PD and ATP5PB and ATP5MC2 and ATP5MF and ATP5PF and ATP5ME) or (NSF and ATP5PB and ATP5PD and ATP5PF and ATP5ME and ATP5MG and ATP5MF and ATP5MC3) or (ATP5MC2 and NSF and ATP5PF and ATP5PD and ATP5ME and ATP5PB and ATP5MG and ATP5MF) or (ATP5MG and NSF and ATP5MC1 and ATP5MF and ATP5PB and ATP5PD and ATP5PF and ATP5ME) or (NSF and ATP5PB and ATP5PD and ATP5ME and ATP5MC3 and ATP5MG and ATP5MF and ATP5PF) or (NSF and ATP5PB and ATP5PD and ATP5MC1 and ATP5ME and ATP5MG and ATP5PF and ATP5MF) or (ATP5MG and NSF and ATP5PD and ATP5MF and ATP5PF and ATP5ME and ATP5MC3 and ATP5PB) or (ATP5MG and NSF and ATP5PD and ATP5MC2 and ATP5MF and ATP5PF and ATP5ME and ATP5PB) or (ATP5MG and NSF and ATP5MC1 and ATP5PD and ATP5MF and ATP5PF and ATP5ME and ATP5PB) or (NSF and ATP5PB and ATP5PD and ATP5ME and ATP5MG and ATP5MC2 and ATP5MF and ATP5PF) or (NSF and ATP5MF and ATP5PF and ATP5PD and ATP5ME and ATP5MC3 and ATP5PB and ATP5MG) or (ATP5MC3 and NSF and ATP5PF and ATP5PB and ATP5PD and ATP5ME and ATP5MG and ATP5MF) or (NSF and ATP5PB and ATP5PD and ATP5ME and ATP5MG and ATP5PF and ATP5MC3 and ATP5MF) or (ATP5MC3 and NSF and ATP5PD and ATP5ME and ATP5PB and ATP5MG and ATP5PF and ATP5MF) or (ATP5MG and NSF and ATP5MC1 and ATP5PD and ATP5MF and ATP5PB and ATP5PF and ATP5ME) or (ATP5MG and ATP5MC2 and NSF and ATP5PD and ATP5PB and ATP5MF and ATP5PF and ATP5ME) or (ATP5MG and ATP5MC2 and NSF and ATP5PD and ATP5MF and ATP5PF and ATP5ME and ATP5PB) or (ATP5MC2 and NSF and ATP5PB and ATP5PD and ATP5ME and ATP5MG and ATP5PF and ATP5MF) or (NSF and ATP5MF and ATP5PF and ATP5PD and ATP5MC1 and ATP5ME and ATP5PB and ATP5MG) or (ATP5MG and NSF and ATP5PD and ATP5MF and ATP5PF and ATP5MC3 and ATP5ME and ATP5PB) or (ATP5MG and ATP5MC2 and NSF and ATP5PD and ATP5MF and ATP5PB and ATP5PF and ATP5ME) or (ATP5MG and ATP5MC2 and NSF and ATP5PD and ATP5PB and ATP5PF and ATP5MF and ATP5ME) or (ATP5MC3 and ATP5MG and NSF and ATP5PD and ATP5PB and ATP5MF and ATP5PF and ATP5ME) or (ATP5MC3 and NSF and ATP5MF and ATP5PB and ATP5PD and ATP5ME and ATP5MG and ATP5PF) or (NSF and ATP5PB and ATP5PD and ATP5ME and ATP5MC3 and ATP5MG and ATP5PF and ATP5MF) or (NSF and ATP5PF and ATP5PD and ATP5ME and ATP5PB and ATP5MG and ATP5MC3 and ATP5MF) or (ATP5MC2 and NSF and ATP5PD and ATP5PF and ATP5ME and ATP5PB and ATP5MG and ATP5MF) or (ATP5MG and NSF and ATP5PD and ATP5MF and ATP5PB and ATP5PF and ATP5MC3 and ATP5ME) or (NSF and ATP5MF and ATP5PB and ATP5PF and ATP5PD and ATP5ME and ATP5MG and ATP5MC3) or (NSF and ATP5PD and ATP5ME and ATP5PB and ATP5MG and ATP5PF and ATP5MC3 and ATP5MF) or (ATP5MG and NSF and ATP5PD and ATP5MF and ATP5PB and ATP5MC1 and ATP5PF and ATP5ME) or (ATP5MC2 and NSF and ATP5MF and ATP5PB and ATP5PD and ATP5ME and ATP5MG and ATP5PF) or (ATP5MG and NSF and ATP5PD and ATP5PB and ATP5MF and ATP5PF and ATP5ME and ATP5MC3) or (NSF and ATP5MF and ATP5PB and ATP5PD and ATP5ME and ATP5MG and ATP5MC2 and ATP5PF) or (NSF and ATP5PB and ATP5PD and ATP5ME and ATP5MG and ATP5MC3 and ATP5MF and ATP5PF) or (ATP5MG and NSF and ATP5PD and ATP5MF and ATP5MC2 and ATP5PB and ATP5PF and ATP5ME) or (ATP5MG and NSF and ATP5PD and ATP5PF and ATP5MF and ATP5MC1 and ATP5ME and ATP5PB) or (ATP5MG and NSF and ATP5MC1 and ATP5PD and ATP5PF and ATP5MF and ATP5PB and ATP5ME) or (NSF and ATP5MF and ATP5PD and ATP5PF and ATP5ME and ATP5MC3 and ATP5PB and ATP5MG) or (ATP5MG and NSF and ATP5MC1 and ATP5PD and ATP5MF and ATP5PB and ATP5PF and ATP5ME) or (ATP5MG and NSF and ATP5PD and ATP5MF and ATP5PB and ATP5PF and ATP5ME and ATP5MC3) or (NSF and ATP5PD and ATP5PF and ATP5ME and ATP5PB and ATP5MG and ATP5MC2 and ATP5MF) or (ATP5MC2 and NSF and ATP5MF and ATP5PD and ATP5ME and ATP5PB and ATP5MG and ATP5PF) or (ATP5MG and NSF and ATP5MC1 and ATP5MF and ATP5PB and ATP5PD and ATP5PF and ATP5ME) or (ATP5MC3 and NSF and ATP5PB and ATP5PD and ATP5ME and ATP5MG and ATP5PF and ATP5MF) or (ATP5MG and NSF and ATP5PD and ATP5PB and ATP5MF and ATP5PF and ATP5ME and ATP5MC3) or (ATP5MG and NSF and ATP5PD and ATP5MF and ATP5MC1 and ATP5PF and ATP5ME and ATP5PB) or (ATP5MG and ATP5MC2 and NSF and ATP5PD and ATP5MF and ATP5PB and ATP5PF and ATP5ME) or (ATP5MG and NSF and ATP5PD and ATP5MF and ATP5PF and ATP5ME and ATP5MC3 and ATP5PB) or (ATP5MC2 and NSF and ATP5PB and ATP5PD and ATP5ME and ATP5MG and ATP5MF and ATP5PF) or (ATP5MC3 and NSF and ATP5PB and ATP5PD and ATP5ME and ATP5MG and ATP5MF and ATP5PF) or (ATP5MC3 and NSF and ATP5MF and ATP5PD and ATP5ME and ATP5PB and ATP5MG and ATP5PF) or (ATP5MG and NSF and ATP5MC1 and ATP5PF and ATP5MF and ATP5PB and ATP5PD and ATP5ME) or (ATP5MG and NSF and ATP5MC1 and ATP5MF and ATP5PD and ATP5PF and ATP5ME and ATP5PB) or (NSF and ATP5MF and ATP5PF and ATP5PB and ATP5PD and ATP5ME and ATP5MC3 and ATP5MG) or (ATP5MG and NSF and ATP5MC1 and ATP5PD and ATP5PB and ATP5PF and ATP5MF and ATP5ME) or (NSF and ATP5PF and ATP5PB and ATP5PD and ATP5ME and ATP5MC3 and ATP5MG and ATP5MF) or (ATP5MG and NSF and ATP5PD and ATP5MC2 and ATP5PB and ATP5PF and ATP5MF and ATP5ME) or (ATP5MG and NSF and ATP5PD and ATP5MF and ATP5PB and ATP5PF and ATP5ME and ATP5MC3) or (ATP5MC3 and NSF and ATP5MF and ATP5PB and ATP5PD and ATP5PF and ATP5ME and ATP5MG) or (NSF and ATP5MF and ATP5PB and ATP5PF and ATP5PD and ATP5ME and ATP5MC3 and ATP5MG) or (ATP5MG and NSF and ATP5PD and ATP5MF and ATP5PB and ATP5PF and ATP5MC3 and ATP5ME) or (ATP5MC3 and ATP5MG and NSF and ATP5PD and ATP5PF and ATP5MF and ATP5ME and ATP5PB) or (ATP5MG and NSF and ATP5PD and ATP5PB and ATP5PF and ATP5MF and ATP5MC1 and ATP5ME) or (NSF and ATP5MF and ATP5PB and ATP5PD and ATP5ME and ATP5MG and ATP5PF and ATP5MC3) or (ATP5MG and NSF and ATP5MC1 and ATP5PD and ATP5PB and ATP5PF and ATP5MF and ATP5ME) or (NSF and ATP5PB and ATP5PD and ATP5PF and ATP5ME and ATP5MG and ATP5MC2 and ATP5MF) or (NSF and ATP5PD and ATP5PF and ATP5MC1 and ATP5ME and ATP5PB and ATP5MG and ATP5MF) or (NSF and ATP5PD and ATP5ME and ATP5PB and ATP5MG and ATP5MC2 and ATP5MF and ATP5PF) or (ATP5MC2 and NSF and ATP5PB and ATP5PD and ATP5ME and ATP5MG and ATP5MF and ATP5PF) or (ATP5MC3 and ATP5MG and NSF and ATP5PD and ATP5MF and ATP5PF and ATP5ME and ATP5PB) or (ATP5MG and NSF and ATP5MC1 and ATP5PB and ATP5PF and ATP5MF and ATP5PD and ATP5ME) or (ATP5MG and NSF and ATP5MC1 and ATP5PD and ATP5MF and ATP5PB and ATP5PF and ATP5ME) or (ATP5MG and NSF and ATP5PD and ATP5PB and ATP5PF and ATP5MF and ATP5MC3 and ATP5ME) or (NSF and ATP5PB and ATP5PD and ATP5ME and ATP5MG and ATP5MC2 and ATP5PF and ATP5MF) or (ATP5MG and NSF and ATP5PD and ATP5MF and ATP5MC2 and ATP5PF and ATP5ME and ATP5PB) or (NSF and ATP5MF and ATP5PB and ATP5PD and ATP5ME and ATP5MC3 and ATP5MG and ATP5PF) or (NSF and ATP5MF and ATP5PD and ATP5ME and ATP5MC3 and ATP5PB and ATP5MG and ATP5PF) or (NSF and ATP5MF and ATP5PF and ATP5PD and ATP5ME and ATP5PB and ATP5MG and ATP5MC3) or (ATP5MG and NSF and ATP5PD and ATP5PB and ATP5PF and ATP5MF and ATP5MC2 and ATP5ME) or (ATP5MC3 and NSF and ATP5PD and ATP5ME and ATP5PB and ATP5MG and ATP5MF and ATP5PF) or (ATP5MG and ATP5MC2 and NSF and ATP5PD and ATP5MF and ATP5PB and ATP5PF and ATP5ME) or (NSF and ATP5PB and ATP5PD and ATP5ME and ATP5MC3 and ATP5MG and ATP5MF and ATP5PF) or (ATP5MG and NSF and ATP5PD and ATP5MF and ATP5MC2 and ATP5PB and ATP5PF and ATP5ME) or (ATP5MC3 and ATP5MG and NSF and ATP5PD and ATP5PB and ATP5PF and ATP5MF and ATP5ME) or (ATP5MC3 and ATP5MG and NSF and ATP5PD and ATP5PF and ATP5MF and ATP5ME and ATP5PB) or (ATP5MG and NSF and ATP5PD and ATP5PB and ATP5MF and ATP5PF and ATP5MC1 and ATP5ME) or (NSF and ATP5PB and ATP5PD and ATP5PF and ATP5MC1 and ATP5ME and ATP5MG and ATP5MF) or (ATP5MC2 and NSF and ATP5PD and ATP5ME and ATP5PB and ATP5MG and ATP5MF and ATP5PF) or (ATP5MC2 and NSF and ATP5MF and ATP5PB and ATP5PD and ATP5ME and ATP5MG and ATP5PF) or (ATP5MG and NSF and ATP5PD and ATP5PB and ATP5MF and ATP5MC1 and ATP5PF and ATP5ME) or (ATP5MG and NSF and ATP5MC1 and ATP5MF and ATP5PB and ATP5PF and ATP5PD and ATP5ME) or (ATP5MC3 and ATP5MG and NSF and ATP5PD and ATP5PF and ATP5MF and ATP5PB and ATP5ME) or (NSF and ATP5PB and ATP5PD and ATP5ME and ATP5MG and ATP5MC2 and ATP5MF and ATP5PF)or (ATP5MC3 and ATP5MG and NSF and ATP5PD and ATP5PB and ATP5PF and ATP5MF and ATP5ME) or (ATP5MG and NSF and ATP5PD and ATP5MF and ATP5PF and ATP5ME and ATP5MC3 and ATP5PB) or (NSF and ATP5PB and ATP5PF and ATP5PD and ATP5MC1 and ATP5ME and ATP5MG and ATP5MF) or (ATP5MG and NSF and ATP5MC1 and ATP5PD and ATP5MF and ATP5PF and ATP5ME and ATP5PB) or (ATP5MG and NSF and ATP5PD and ATP5MF and ATP5PB and ATP5PF and ATP5MC1 and ATP5ME) or (NSF and ATP5MF and ATP5PB and ATP5PD and ATP5MC1 and ATP5ME and ATP5MG and ATP5PF) or (ATP5MG and ATP5MC2 and NSF and ATP5PD and ATP5PB and ATP5MF and ATP5PF and ATP5ME)) and (ATP5PO and ATP5MGL and DMAC2L) | -
sIEC_H2Otm | sIEC_h2o [cytosol] ⇌ sIEC_h2o [mitochondrion] | several | - | AQP8 | -
sIEC_ARGtm | sIEC_h [mitochondrion] + sIEC_arg_L [cytosol] ⇌ sIEC_h [cytosol] + sIEC_arg_L [mitochondrion] | several | - | SLC25A2 or SLC25A15 | -
sIEC_ASPGLUm | sIEC_h [cytosol] + sIEC_glu_L [cytosol] + sIEC_asp_L [mitochondrion] ⇌ sIEC_glu_L [mitochondrion] + sIEC_asp_L [cytosol] + sIEC_h [mitochondrion] | several | - | SLC25A12 or SLC25A13 | -
sIEC_ASPte | sIEC_asp_L [cytosol] → sIEC_asp_L [extracellular space] | several | - | - | -
sIEC_ASPPROASCT1 | sIEC_na1 [extracellular space] + sIEC_asp_L [extracellular space] + sIEC_pro_L [cytosol] → sIEC_na1 [cytosol] + sIEC_asp_L [cytosol] + sIEC_pro_L [extracellular space] | several | - | SLC1A4 | -
sIEC_ASPte[bpI] | sIEC_asp_L [cytosol] → sIEC_asp_L [bpI] | several | - | - | -
sIEC_34DHPHEASPt8e[bpI] | sIEC_34dhphe [cytosol] + sIEC_asp_L [bpI] → sIEC_asp_L [cytosol] + sIEC_34dhphe [bpI] | several | - | (SLC7A8) and (SLC3A2) | -
sIEC_34DHPHEt[bpI] | sIEC_34dhphe [bpI] ⇌ sIEC_34dhphe [cytosol] | several | - | SLC16A10 | -
sIEC_34DHPHEt | sIEC_34dhphe [extracellular space] ⇌ sIEC_34dhphe [cytosol] | several | - | SLC16A10 | -
sIEC_34DHPHEPHEt1e | sIEC_34dhphe [cytosol] + sIEC_phe_L [extracellular space] → sIEC_34dhphe [extracellular space] + sIEC_phe_L [cytosol] | several | - | (SLC7A8) and (SLC3A2) | -
sIEC_EX_34dhphe(e)_[bc] | sIEC_34dhphe [extracellular space] → 34dhphe [bc] | several | - | - | -
Liver_EX_34dhphe(e)_[bc] | Liver_34dhphe [extracellular space] ⇌ 34dhphe [bc] | several | - | - | -
Pancreas_EX_34dhphe(e)_[bc] | 34dhphe [bc] → Pancreas_34dhphe [extracellular space] | several | - | - | -
Pancreas_34DHPHEt | Pancreas_34dhphe [extracellular space] ⇌ Pancreas_34dhphe [cytosol] | several | - | SLC16A10 | -
Pancreas_34DHPHEt[luP] | Pancreas_34dhphe [luP] ⇌ Pancreas_34dhphe [cytosol] | several | - | SLC16A10 | -
Pancreas_34DHPHEt[bpP] | Pancreas_34dhphe [cytosol] → Pancreas_34dhphe [bpP] | several | - | SLC16A10 | -
Pancreas_EX_34dhphe[bpP]_[bp] | Pancreas_34dhphe [bpP] → 34dhphe [bp] | several | - | - | -
Liver_EX_34dhphe[bpL]_[bp] | 34dhphe [bp] → Liver_34dhphe [bpL] | several | - | - | -
Spleen_EX_34dhphe(e)_[bc] | Spleen_34dhphe [extracellular space] ⇌ 34dhphe [bc] | several | - | - | -
Muscle_EX_34dhphe(e)_[bc] | Muscle_34dhphe [extracellular space] ⇌ 34dhphe [bc] | several | - | - | -
Retina_EX_34dhphe(e)_[bc] | Retina_34dhphe [extracellular space] ⇌ 34dhphe [bc] | several | - | - | -
Heart_EX_34dhphe(e)_[bc] | Heart_34dhphe [extracellular space] ⇌ 34dhphe [bc] | several | - | - | -
Testis_EX_34dhphe(e)_[bc] | Testis_34dhphe [extracellular space] ⇌ 34dhphe [bc] | several | - | - | -
Kidney_EX_34dhphe(e)_[bc] | 34dhphe [bc] → Kidney_34dhphe [extracellular space] | several | - | - | -
Kidney_34DHPHEt | Kidney_34dhphe [extracellular space] ⇌ Kidney_34dhphe [cytosol] | several | - | SLC16A10 | -
Kidney_34DHPHEt[bcK] | Kidney_34dhphe [bcK] ⇌ Kidney_34dhphe [cytosol] | several | - | SLC16A10 | -
Kidney_EX_34dhphe(e)_[u] | Kidney_34dhphe [extracellular space] → 34dhphe [compartment u] | several | - | - | -
Kidney_EX_34dhphe(e)_[bcK] | Kidney_34dhphe [extracellular space] → Kidney_34dhphe [bcK] | several | - | - | -
Kidney_EX_34dhphe[bcK]_[bc] | Kidney_34dhphe [bcK] → 34dhphe [bc] | several | - | - | -
BBB_34DHPHE[CSF]upt | 34dhphe [bc] → 34dhphe [csf] | several | - | - | -
BBB_34DHPHE[CSF]exp | 34dhphe [csf] → 34dhphe [bc] | several | - | - | -
Colon_EX_34dhphe(e)_[bc] | 34dhphe [bc] → Colon_34dhphe [extracellular space] | several | - | - | -
Lung_EX_34dhphe(e)_[bc] | Lung_34dhphe [extracellular space] ⇌ 34dhphe [bc] | several | - | - | -
Skin_EX_34dhphe(e)_[bc] | Skin_34dhphe [extracellular space] ⇌ 34dhphe [bc] | several | - | - | -
Stomach_EX_34dhphe(e)_[bc] | Stomach_34dhphe [extracellular space] ⇌ 34dhphe [bc] | several | - | - | -
Urinarybladder_EX_34dhphe(e)_[bc] | Urinarybladder_34dhphe [extracellular space] ⇌ 34dhphe [bc] | several | - | - | -
Adipocytes_EX_34dhphe(e)_[bc] | Adipocytes_34dhphe [extracellular space] ⇌ 34dhphe [bc] | several | - | - | -
Gall_EX_34dhphe(e)_[bc] | 34dhphe [bc] → Gall_34dhphe [extracellular space] | several | - | - | -
Gall_34DHPHEt | Gall_34dhphe [extracellular space] ⇌ Gall_34dhphe [cytosol] | several | - | SLC16A10 | -
Gall_34DHPHEt[bdG] | Gall_34dhphe [cytosol] → Gall_34dhphe [bdG] | several | - | SLC16A10 | -
Gall_EX_34dhphe[bdG]_[bd] | Gall_34dhphe [bdG] → 34dhphe [bd] | several | - | - | -
BileDuct_EX_34dhphe[bd]_[luSI] | 34dhphe [bd] → 34dhphe [luSI] | several | - | - | - Closed in the default model.
SI_EX_34dhphe[luSI]_[luLI] | 34dhphe [luSI] → 34dhphe [luLI] | several | - | - | -
LI_EX_34dhphe[luLI]_[fe] | 34dhphe [luLI] → 34dhphe [fe] | several | - | - | -
sIEC_EX_34dhphe[luI]_[luSI] | sIEC_34dhphe [luI] ⇌ 34dhphe [luSI] | several | - | - | -
Agland_EX_34dhphe(e)_[bc] | Agland_34dhphe [extracellular space] ⇌ 34dhphe [bc] | several | - | - | -
Thyroidgland_EX_34dhphe(e)_[bc] | Thyroidgland_34dhphe [extracellular space] ⇌ 34dhphe [bc] | several | - | - | -
Pthyroidgland_EX_34dhphe(e)_[bc] | Pthyroidgland_34dhphe [extracellular space] ⇌ 34dhphe [bc] | several | - | - | -
Prostate_EX_34dhphe(e)_[bc] | Prostate_34dhphe [extracellular space] ⇌ 34dhphe [bc] | several | - | - | -
Bcells_EX_34dhphe(e)_[bc] | Bcells_34dhphe [extracellular space] ⇌ 34dhphe [bc] | several | - | - | -
CD4Tcells_EX_34dhphe(e)_[bc] | CD4Tcells_34dhphe [extracellular space] ⇌ 34dhphe [bc] | several | - | - | -
Nkcells_EX_34dhphe(e)_[bc] | Nkcells_34dhphe [extracellular space] ⇌ 34dhphe [bc] | several | - | - | -
Monocyte_EX_34dhphe(e)_[bc] | Monocyte_34dhphe [extracellular space] ⇌ 34dhphe [bc] | several | - | - | -
Platelet_EX_34dhphe(e)_[bc] | Platelet_34dhphe [extracellular space] ⇌ 34dhphe [bc] | several | - | - | -
RBC_EX_34dhphe(e)_[bc] | RBC_34dhphe [extracellular space] ⇌ 34dhphe [bc] | several | - | - | -
Brain_EX_34dhphe(e)_[csf] | Brain_34dhphe [extracellular space] ⇌ 34dhphe [csf] | several | - | - | -
Scord_EX_34dhphe(e)_[csf] | Scord_34dhphe [extracellular space] ⇌ 34dhphe [csf] | several | - | - | -
sIEC_r1562 | sIEC_ala_L [extracellular space] + sIEC_phe_L [cytosol] → sIEC_ala_L [cytosol] + sIEC_phe_L [extracellular space] | several | - | SLC7A5 | -
sIEC_ALAGLNexR | sIEC_ala_L [extracellular space] + sIEC_gln_L [cytosol] ⇌ sIEC_ala_L [cytosol] + sIEC_gln_L [extracellular space] | several | - | SLC3A2 and SLC7A10 | -
sIEC_ALAGLYexR | sIEC_ala_L [extracellular space] + sIEC_gly [cytosol] ⇌ sIEC_ala_L [cytosol] + sIEC_gly [extracellular space] | several | - | SLC7A10 and SLC3A2 | -
sIEC_ASNALANaEx[luI] | sIEC_ala_L [cytosol] + sIEC_na1 [luI] + sIEC_asn_L [luI] → sIEC_na1 [cytosol] + sIEC_ala_L [luI] + sIEC_asn_L [cytosol] | several | - | SLC1A5 | -
sIEC_ALAASNNaEx[luI] | sIEC_na1 [luI] + sIEC_ala_L [luI] + sIEC_asn_L [cytosol] → sIEC_na1 [cytosol] + sIEC_ala_L [cytosol] + sIEC_asn_L [luI] | several | - | SLC1A5 | -
sIEC_CYSALANaEx | sIEC_na1 [extracellular space] + sIEC_ala_L [cytosol] + sIEC_cys_L [extracellular space] → sIEC_na1 [cytosol] + sIEC_ala_L [extracellular space] + sIEC_cys_L [cytosol] | several | - | SLC1A4 or SLC1A5 | -
sIEC_ALACYSNaEx | sIEC_na1 [extracellular space] + sIEC_ala_L [extracellular space] + sIEC_cys_L [cytosol] → sIEC_na1 [cytosol] + sIEC_ala_L [cytosol] + sIEC_cys_L [extracellular space] | several | - | SLC1A4 or SLC1A5 | -
sIEC_CYSALANaEx[luI] | sIEC_ala_L [cytosol] + sIEC_na1 [luI] + sIEC_cys_L [luI] → sIEC_na1 [cytosol] + sIEC_ala_L [luI] + sIEC_cys_L [cytosol] | several | - | SLC1A4 or SLC1A5 | -
sIEC_ALACYSNaEx[luI] | sIEC_na1 [luI] + sIEC_ala_L [luI] + sIEC_cys_L [cytosol] → sIEC_na1 [cytosol] + sIEC_ala_L [cytosol] + sIEC_cys_L [luI] | several | - | SLC1A4 or SLC1A5 | -
sIEC_GLNALANaEx[luI] | sIEC_ala_L [cytosol] + sIEC_na1 [luI] + sIEC_gln_L [luI] → sIEC_na1 [cytosol] + sIEC_ala_L [luI] + sIEC_gln_L [cytosol] | several | - | SLC1A5 | -
sIEC_ALAGLNNaEx[luI] | sIEC_na1 [luI] + sIEC_ala_L [luI] + sIEC_gln_L [cytosol] → sIEC_na1 [cytosol] + sIEC_ala_L [cytosol] + sIEC_gln_L [luI] | several | - | SLC1A5 | -
sIEC_r1993[luI] | sIEC_ala_L [cytosol] + sIEC_lys_L [luI] → sIEC_ala_L [luI] + sIEC_lys_L [cytosol] | several | - | SLC7A9 | -
sIEC_ALAt2r[luI] | sIEC_h [luI] + sIEC_ala_L [luI] → sIEC_h [cytosol] + sIEC_ala_L [cytosol] | several | - | SLC36A2 or SLC36A1 | -
sIEC_ORNALArBATtc[luI] | sIEC_ala_L [cytosol] + sIEC_orn [luI] → sIEC_ala_L [luI] + sIEC_orn [cytosol] | several | - | SLC7A9 and SLC3A1 | -
sIEC_ALASERNaEx[luI] | sIEC_na1 [luI] + sIEC_ala_L [luI] + sIEC_ser_L [cytosol] → sIEC_na1 [cytosol] + sIEC_ala_L [cytosol] + sIEC_ser_L [luI] | several | - | SLC1A4 or SLC1A5 | -
sIEC_SERALANaEx | sIEC_na1 [extracellular space] + sIEC_ala_L [cytosol] + sIEC_ser_L [extracellular space] → sIEC_na1 [cytosol] + sIEC_ala_L [extracellular space] + sIEC_ser_L [cytosol] | several | - | SLC1A4 or SLC1A5 | -
sIEC_r1571 | sIEC_ala_L [extracellular space] + sIEC_ile_L [cytosol] → sIEC_ala_L [cytosol] + sIEC_ile_L [extracellular space] | several | - | SLC7A5 | -
sIEC_SERALANaEx[luI] | sIEC_ala_L [cytosol] + sIEC_na1 [luI] + sIEC_ser_L [luI] → sIEC_na1 [cytosol] + sIEC_ala_L [luI] + sIEC_ser_L [cytosol] | several | - | SLC1A4 or SLC1A5 | -
sIEC_ALATHRNaEx[luI] | sIEC_na1 [luI] + sIEC_ala_L [luI] + sIEC_thr_L [cytosol] → sIEC_na1 [cytosol] + sIEC_ala_L [cytosol] + sIEC_thr_L [luI] | several | - | SLC1A4 or SLC1A5 | -
sIEC_THRALANaEx | sIEC_na1 [extracellular space] + sIEC_ala_L [cytosol] + sIEC_thr_L [extracellular space] → sIEC_na1 [cytosol] + sIEC_ala_L [extracellular space] + sIEC_thr_L [cytosol] | several | - | SLC1A4 or SLC1A5 | -
sIEC_ALASERNaEx | sIEC_na1 [extracellular space] + sIEC_ala_L [extracellular space] + sIEC_ser_L [cytosol] → sIEC_na1 [cytosol] + sIEC_ala_L [cytosol] + sIEC_ser_L [extracellular space] | several | - | SLC1A4 or SLC1A5 | -
sIEC_THRALANaEx[luI] | sIEC_ala_L [cytosol] + sIEC_na1 [luI] + sIEC_thr_L [luI] → sIEC_na1 [cytosol] + sIEC_ala_L [luI] + sIEC_thr_L [cytosol] | several | - | SLC1A4 or SLC1A5 | -
sIEC_ALAt4[luI] | sIEC_na1 [luI] + sIEC_ala_L [luI] → sIEC_na1 [cytosol] + sIEC_ala_L [cytosol] | several | - | SLC38A2 or SLC7A2 or SLC6A14 or SLC7A1 or SLC38A1 or SLC38A4 or SLC7A3 or (SLC6A19 and CLTRN) or (SLC6A19 and ACE2) | -
sIEC_34DHPHEALAt1u[luI] | sIEC_34dhphe [luI] + sIEC_ala_L [cytosol] → sIEC_34dhphe [cytosol] + sIEC_ala_L [luI] | several | - | (SLC7A9) and (SLC3A1) | -
sIEC_34DHPHETHRt3e | sIEC_34dhphe [cytosol] + sIEC_thr_L [extracellular space] → sIEC_34dhphe [extracellular space] + sIEC_thr_L [cytosol] | several | - | (SLC7A8) and (SLC3A2) | -
sIEC_ALATHRNaEx | sIEC_na1 [extracellular space] + sIEC_ala_L [extracellular space] + sIEC_thr_L [cytosol] → sIEC_na1 [cytosol] + sIEC_ala_L [cytosol] + sIEC_thr_L [extracellular space] | several | - | SLC1A4 or SLC1A5 | -
sIEC_TYRALAt[luI] | sIEC_ala_L [cytosol] + sIEC_tyr_L [luI] → sIEC_ala_L [luI] + sIEC_tyr_L [cytosol] | several | - | SLC15A1 or SLC15A2 | -
sIEC_r2009[luI] | sIEC_ala_L [luI] + sIEC_arg_L [cytosol] → sIEC_ala_L [cytosol] + sIEC_arg_L [luI] | several | - | SLC7A9 | -
sIEC_ALAGLNexR[bpI] | sIEC_gln_L [cytosol] + sIEC_ala_L [bpI] ⇌ sIEC_ala_L [cytosol] + sIEC_gln_L [bpI] | several | - | SLC3A2 and SLC7A10 | -
sIEC_ALAGLYexR[bpI] | sIEC_gly [cytosol] + sIEC_ala_L [bpI] ⇌ sIEC_ala_L [cytosol] + sIEC_gly [bpI] | several | - | SLC7A10 and SLC3A2 | -

Subsystem: Transport